Thiamine metabolism in Bifidobacterium bifidum NCIMB 41171
Subsystem of AGORA2 Bifidobacterium bifidum NCIMB 41171, a genome-scale metabolic model of Bifidobacterium bifidum NCIMB 41171, version 2.01. It holds 11 reactions and 11 genes.

1. 4-amino-5-hydroxymethyl-2-methylpyrimidine synthetase
   5-amino-1-(5-phospho-D-ribosyl)imidazole + H2O => 4-Amino-5-hydroxymethyl-2-methylpyrimidine + glycolaldehyde + 0.5 O2 + phosphate  (cytosol)
   Genes: 398513.5.peg.1141
   MetaNetX MNXR80464

2. hydroxymethylpyrimidine kinase (ATP), EC 2.7.1.49
   4-Amino-5-hydroxymethyl-2-methylpyrimidine + ATP => 4-Amino-2-methyl-5-phosphomethylpyrimidine + ADP + H+  (cytosol)
   Genes: 398513.5.peg.1139
   MetaNetX MNXR2985

3. phosphomethylpyrimidine kinase, EC 2.7.4.7
   4-Amino-2-methyl-5-phosphomethylpyrimidine + ATP => 2-Methyl-4-amino-5-hydroxymethylpyrimidine diphosphate + ADP  (cytosol)
   Genes: 398513.5.1139_18.peg
   MetaNetX MNXR69768

4. thiamine-phosphate diphosphorylase, EC 2.5.1.3
   2-Methyl-4-amino-5-hydroxymethylpyrimidine diphosphate + 4-Methyl-5-(2-phosphoethyl)-thiazole + H+ => Diphosphate + Thiamin monophosphate  (cytosol)
   Genes: 398513.5.peg.1141
   MetaNetX MNXR55960

5. Thiamine-phosphate diphosphorylase
   2-Methyl-4-amino-5-hydroxymethylpyrimidine diphosphate + 4-Methyl-5-[2-(phosphonooxy)ethyl]-1,3-thiazole-2-carboxylate + 2 H+ <=> CO2 + Diphosphate + Thiamin monophosphate  (cytosol)
   Genes: 398513.5.1141_16_5.peg

6. 4-amino-2-methyl-5-phosphomethylpyrimidine synthetase
   5-amino-1-(5-phospho-D-ribosyl)imidazole + H2O + NAD+ => 4-Amino-2-methyl-5-phosphomethylpyrimidine + 2 Formate + 3 H+ + NADH  (cytosol)
   Genes: 398513.5.peg.1141
   MetaNetX MNXR68362

7. 4-amino-2-methyl-5-phosphomethylpyrimidine synthetase
   5-amino-1-(5-phospho-D-ribosyl)imidazole + S-Adenosyl-L-methionine => 4-Amino-2-methyl-5-phosphomethylpyrimidine + carbon monoxide + 5-Deoxyadenosine + Formate + 2 H+ + L-methionine  (cytosol)
   Genes: 398513.5.1141_16_5.peg

8. Thiazole synthase
   1-deoxy-D-xylulose 5-phosphate + Iminoglycine + Thiocarboxy-[ThiS protein] <=> 2-[(2R,5Z)-2-Carboxy-4-methylthiazol-5(2H)-ylidene]ethyl phosphate + 2 H2O + H+ + [ThiS protein]  (cytosol)
   Genes: 398513.5.1304.peg

9. hydroxyethylthiazole kinase, EC 2.7.1.50
   4-Methyl-5-(2-hydroxyethyl)-thiazole + ATP => 4-Methyl-5-(2-phosphoethyl)-thiazole + ADP + H+  (cytosol)
   Genes: 398513.5.peg.1142
   MetaNetX MNXR2946

10. thiazole phosphate synthesis
   ATP + L-cysteine + 1-deoxy-D-xylulose 5-phosphate + L-tyrosine => 4-Hydroxy-benzyl alcohol + 4-Methyl-5-(2-phosphoethyl)-thiazole + L-alanine + AMP + CO2 + H2O + H+ + Diphosphate  (cytosol)
   Genes: 398513.5.peg.1109 and 398513.5.peg.1267 and 398513.5.peg.1304 and 398513.5.peg.1305
   MetaNetX MNXR69971

11. Thiamin Pyrophosphokinase (Ec 2.7.6.2)
   ATP + Thiamin => AMP + H+ + Thiamine diphosphate  (cytosol)
   Genes: 398513.5.peg.1253
   KEGG R00619; MetaNetX MNXR104886